Triacylglycerol biosynthesis in an organism or community that the file does not name
Subsystem of iNaus (maureencarey/paradigm), a genome-scale metabolic model of an organism or community that the file does not name. It holds 8 reactions.
The model file names no subsystems; reactions are grouped by the subsystem or pathway that their identifiers have in BiGG, VMH, KEGG or MetaCyc, so a group may be only a fragment of its pathway.

1. Phospholipid: diacylglycerol acyltransferase (14:0/20:5(5Z,8Z,11Z,14Z,17Z)/20:4(5Z,8Z,11Z,14Z)) (PLDAGAT_MYRS_EPA_ARA_PC_1_c)
   1,2-Diacyl-sn-glycerol(14:0/20:5(5Z,8Z,11Z,14Z,17Z)) + Phosphatidylcholine(14:0/20:4(5Z,8Z,11Z,14Z)) => 1-14:0-2-lysophosphatidylcholine + Triacylglycerol (14:0/20:5(5Z,8Z,11Z,14Z,17Z)/20:4(5Z,8Z,11Z,14Z))  (cytoplasm)

2. Phospholipid: diacylglycerol acyltransferase (18:2(9Z,12Z)/20:5(5Z,8Z,11Z,14Z,17Z)/18:2(9Z,12Z)) (PLDAGAT_LNA_EPA_LNA_PE_15_c)
   1,2-Diacyl-sn-glycerol(18:2(9Z,12Z)/20:5(5Z,8Z,11Z,14Z,17Z)) + Phosphatidylethanolamine(20:5(5Z,8Z,11Z,14Z,17Z)/18:2(9Z,12Z)) => 1-20:5(5Z,8Z,11Z,14Z,17Z)-2-lysophosphatidylethanolamine + Triacylglycerol (18:2(9Z,12Z)/20:5(5Z,8Z,11Z,14Z,17Z)/18:2(9Z,12Z))  (cytoplasm)

3. Phospholipid: diacylglycerol acyltransferase (16:1(9Z)/16:1(9Z)/18:2(9Z,12Z)) (PLDAGAT_HDE_HDE_LNA_PE_13_c)
   1 2 Diacyl sn glycerol dihexadec 9 enoyl n C161 + Phosphatidylethanolamine(18:2(9Z,12Z)/18:2(9Z,12Z)) => 1-18:2(9Z,12Z)-2-lysophosphatidylethanolamine + Triacylglycerol (16:1(9Z)/16:1(9Z)/18:2(9Z,12Z))  (cytoplasm)

4. Phospholipid: diacylglycerol acyltransferase (16:1(9Z)/14:0/18:2(9Z,12Z)) (PLDAGAT_HDE_MYRS_LNA_PE_15_c)
   1,2-Diacyl-sn-glycerol(16:1(9Z)/14:0) + Phosphatidylethanolamine(20:5(5Z,8Z,11Z,14Z,17Z)/18:2(9Z,12Z)) => 1-20:5(5Z,8Z,11Z,14Z,17Z)-2-lysophosphatidylethanolamine + Triacylglycerol (16:1(9Z)/14:0/18:2(9Z,12Z))  (cytoplasm)

5. Acyl-CoA: diacylglycerol acyltransferase (18:2(9Z,12Z)/20:5(5Z,8Z,11Z,14Z,17Z)/18:2(9Z,12Z)) (ACOADAGAT_LNA_EPA_LNA_c)
   1,2-Diacyl-sn-glycerol(18:2(9Z,12Z)/20:5(5Z,8Z,11Z,14Z,17Z)) + Linoleic coenzyme A => CoA + Triacylglycerol (18:2(9Z,12Z)/20:5(5Z,8Z,11Z,14Z,17Z)/18:2(9Z,12Z))  (cytoplasm)

6. Acyl-CoA: diacylglycerol acyltransferase (14:0/20:5(5Z,8Z,11Z,14Z,17Z)/20:4(5Z,8Z,11Z,14Z)) (ACOADAGAT_MYRS_EPA_ARA_c)
   1,2-Diacyl-sn-glycerol(14:0/20:5(5Z,8Z,11Z,14Z,17Z)) + C20:4-CoA => CoA + Triacylglycerol (14:0/20:5(5Z,8Z,11Z,14Z,17Z)/20:4(5Z,8Z,11Z,14Z))  (cytoplasm)

7. Phospholipid: diacylglycerol acyltransferase (16:1(9Z)/14:0/18:2(9Z,12Z)) (PLDAGAT_HDE_MYRS_LNA_PE_11_c)
   1,2-Diacyl-sn-glycerol(16:1(9Z)/14:0) + Phosphatidylethanolamine(16:1(9Z)/18:2(9Z,12Z)) => 1-Acyl-sn-glycero-3-phosphoethanolamine (n-C16:1) + Triacylglycerol (16:1(9Z)/14:0/18:2(9Z,12Z))  (cytoplasm)

8. Acyl-CoA: diacylglycerol acyltransferase (16:1(9Z)/16:1(9Z)/18:2(9Z,12Z)) (ACOADAGAT_HDE_HDE_LNA_c)
   1 2 Diacyl sn glycerol dihexadec 9 enoyl n C161 + Linoleic coenzyme A => CoA + Triacylglycerol (16:1(9Z)/16:1(9Z)/18:2(9Z,12Z))  (cytoplasm)